Cardiolipin Biosynthesis CL(i-13:0/14:0/i-24:0/i-24:0) (SMP0231641)

Organism: Homo sapiens
Category: Metabolite Pathway / Metabolic

Summary
Cardiolipin (CL) is an important component of the inner mitochondrial membrane where it constitutes about 20% of the total lipid composition. It is essential for the optimal function of numerous enzymes that are involved in mitochondrial energy metabolism (Wikipedia). Cardiolipin biosynthesis occurs mainly in the mitochondria, but there also exists an alternative synthesis route for CDP-diacylglycerol that takes place in the endoplasmic reticulum. This second route may supplement this pathway. All membrane-localized enzymes are coloured dark green in the image. First, dihydroxyacetone phosphate (or glycerone phosphate) from glycolysis is used by the cytosolic enzyme glycerol-3-phosphate dehydrogenase [NAD(+)] to synthesize sn-glycerol 3-phosphate. Second, the mitochondrial outer membrane enzyme glycerol-3-phosphate acyltransferase esterifies an acyl-group to the sn-1 position of sn-glycerol 3-phosphate to form 1-acyl-sn-glycerol 3-phosphate (lysophosphatidic acid or LPA). Third, the enzyme 1-acyl-sn-glycerol-3-phosphate acyltransferase converts LPA into phosphatidic acid (PA or 1,2-diacyl-sn-glycerol 3-phosphate) by esterifying an acyl-group to the sn-2 position of the glycerol backbone. PA is then transferred to the inner mitochondrial membrane to continue cardiolipin synthesis. Fourth, magnesium-dependent phosphatidate cytidylyltransferase catalyzes the conversion of PA into CDP-diacylglycerol. Fifth, CDP-diacylglycerol--glycerol-3-phosphate 3-phosphatidyltransferase synthesizes phosphatidylglycerophosphate (PGP). Sixth, phosphatidylglycerophosphatase and protein-tyrosine phosphatase dephosphorylates PGP to form phosphatidylglycerol (PG). Last, cardiolipin synthase catalyzes the synthesis of cardiolipin by transferring a phosphatidyl group from a second CDP-diacylglycerol to PG. It requires a divalent metal cation cofactor.

Reactions among these elements
1. Dihydroxyacetone phosphate + NADH => Glycerol 3-phosphate + NAD; catalysed by Glycerol-3-phosphate dehydrogenase [NAD(+)], cytoplasmic (GPD1)
2. Isotridecanoyl-CoA + Glycerol 3-phosphate => Coenzyme A + LysoPA(i-13:0/0:0); catalysed by Glycerol-3-phosphate acyltransferase (GPAM)

Proteins
Glycerol-3-phosphate dehydrogenase [NAD(+)], cytoplasmic (GPD1, P21695); 1-Acyl-sn-glycerol-3-phosphate acyltransferase epsilon (AGPAT5, Q9NUQ2); Phosphatidate cytidylyltransferase 2 (CDS2, O95674); CDP-diacylglycerol--glycerol-3-phosphate 3-phosphatidyltransferase, mitochondrial (PGS1, Q32NB8); Phosphatidylglycerophosphatase and protein-tyrosine phosphatase 1 (PTPMT1, Q8WUK0); Cardiolipin synthase (CRLS1, Q9UJA2); Glycerol-3-phosphate acyltransferase

Genes in the diagram
GPAM

Metabolites
CDP-DG(i-24:0/i-24:0); Coenzyme A; Cytidine monophosphate; Cytidine triphosphate; Dihydroxyacetone phosphate; Glycerol 3-phosphate; Hydrogen Ion; Isotridecanoyl-CoA; LysoPA(i-13:0/0:0); NAD; NADH; PG(16:0/16:0); Phosphate; Pyrophosphate; Tetradecanoyl-CoA ; Water

References
PMID 16678169, PMID 21173190, PMID 22409430, PMID 16460752, PMID 24549054, PMID 7772607, PMID 14702039, PMID 17974005